Arginine and proline metabolism - Mycobacteroides abscessus subsp. bolletii 50594
KEGG pathway mabb00330
Organism: Mycobacteroides abscessus subsp. bolletii 50594 (Prokaryotes > Bacteria > Actinomycetota > Mycobacteroides)
The steps and any description are KEGG's general ones. This genome's genes are matched to them by orthology.
Class: Metabolism > Amino acid metabolism

[Proline metabolism (module M00972, complete in this genome)]
1. L-Ornithine <=> L-Glutamate 5-semialdehyde. L-Ornithine + 2-Oxoglutarate <=> L-Glutamate 5-semialdehyde + L-Glutamate (R00667, EC 2.6.1.13). Catalysed by ornithine--oxo-acid transaminase: MASS_3853.
2. L-Glutamate 5-semialdehyde <=> (S)-1-Pyrroline-5-carboxylate. L-Glutamate 5-semialdehyde <=> (S)-1-Pyrroline-5-carboxylate + H2O (R03314). Non-enzymatic.
3. (S)-1-Pyrroline-5-carboxylate <=> L-Proline. L-Proline + NAD+ <=> (S)-1-Pyrroline-5-carboxylate + NADH + H+ (R01248, EC 1.5.1.2). Catalysed by pyrroline-5-carboxylate reductase: MASS_4017. Alternatively: L-Proline + NADP+ <=> (S)-1-Pyrroline-5-carboxylate + NADPH + H+ (R01251, EC 1.5.1.2). Catalysed by pyrroline-5-carboxylate reductase: MASS_4017.
4. L-Proline => (S)-1-Pyrroline-5-carboxylate. L-Proline + Quinone <=> (S)-1-Pyrroline-5-carboxylate + Hydroquinone (R01253, EC 1.5.5.2). Catalysed by proline dehydrogenase: MASS_1331.

[Proline biosynthesis, glutamate => proline (module M00015, complete in this genome)]
1. L-Glutamate => L-Glutamyl 5-phosphate. ATP + L-Glutamate <=> ADP + L-Glutamyl 5-phosphate (R00239, EC 2.7.2.11). Catalysed by glutamate 5-kinase: MASS_1707.
2. L-Glutamyl 5-phosphate => L-Glutamate 5-semialdehyde. L-Glutamate 5-semialdehyde + Orthophosphate + NADP+ <=> L-Glutamyl 5-phosphate + NADPH + H+ (R03313, EC 1.2.1.41). Catalysed by glutamate-5-semialdehyde dehydrogenase: proA (MASS_1712).
3. L-Glutamate 5-semialdehyde <=> (S)-1-Pyrroline-5-carboxylate. L-Glutamate 5-semialdehyde <=> (S)-1-Pyrroline-5-carboxylate + H2O (R03314). Non-enzymatic.
4. (S)-1-Pyrroline-5-carboxylate <=> L-Proline. Reaction R01251 (MASS_4017), as in step 3 of module M00972.

[Further reactions]
  L-Arginine => Agmatine. L-Arginine <=> Agmatine + CO2 (R00566, EC 4.1.1.19). Catalysed by arginine decarboxylase: MASS_2457.
  N4-Acetylaminobutanal => 4-Acetamidobutanoate. N4-Acetylaminobutanal + NAD+ + H2O <=> 4-Acetamidobutanoate + NADH + H+ (R05050, EC 1.2.1.3). Catalysed by aldehyde dehydrogenase (NAD+): MASS_1216, MASS_4511, MASS_4632, MASS_4814.
  gamma-L-Glutamylputrescine => gamma-Glutamyl-gamma-aminobutyraldehyde. gamma-L-Glutamylputrescine + H2O + Oxygen <=> gamma-Glutamyl-gamma-aminobutyraldehyde + Ammonia + Hydrogen peroxide (R07415, EC 1.4.3.-). Catalysed by gamma-glutamylputrescine oxidase: MASS_2207.
  L-Glutamate 5-semialdehyde => L-Glutamate. L-Glutamate 5-semialdehyde + NADP+ + H2O <=> L-Glutamate + NADPH + H+ (R13148, EC 1.2.1.88). Catalysed by 1-pyrroline-5-carboxylate dehydrogenase: MASS_1330.
  L-Arginine => L-Ornithine. L-Arginine + 2 H2O <=> L-Ornithine + CO2 + 2 Ammonia (R13308, EC 3.5.3.27). Catalysed by arginine dihydrolase: MASS_3852.
  4-Guanidinobutanamide => 4-Guanidinobutanoate. 4-Guanidinobutanamide + H2O <=> 4-Guanidinobutanoate + Ammonia (R03180, EC 3.5.1.4). Catalysed by amidase: MASS_0693, MASS_1767, MASS_2108, MASS_4671.
  Agmatine => N-Carbamoylputrescine. Agmatine + H2O <=> N-Carbamoylputrescine + Ammonia (R01416, EC 3.5.3.12). Catalysed by agmatine deiminase: MASS_0558, MASS_2470.
  N-Carbamoylputrescine => Putrescine. N-Carbamoylputrescine + H2O <=> Putrescine + CO2 + Ammonia (R01152, EC 3.5.1.53). Catalysed by N-carbamoylputrescine amidase: MASS_2471.
  Putrescine => 4-Aminobutyraldehyde. Putrescine + Oxygen + H2O <=> 4-Aminobutyraldehyde + Ammonia + Hydrogen peroxide (R01151, EC 1.4.3.10). Catalysed by putrescine oxidase: MASS_4385.
  4-Aminobutyraldehyde => 4-Aminobutanoate. 4-Aminobutyraldehyde + NADP+ + H2O <=> 4-Aminobutanoate + NADPH + H+ (R01986, EC 1.2.1.3). Catalysed by aldehyde dehydrogenase (NAD+): MASS_1216, MASS_4511, MASS_4632, MASS_4814.
  4-Aminobutyraldehyde => 4-Aminobutanoate. 4-Aminobutyraldehyde + NAD+ + H2O <=> 4-Aminobutanoate + NADH + H+ (R02549, EC 1.2.1.3). Catalysed by aldehyde dehydrogenase (NAD+): MASS_1216, MASS_4511, MASS_4632, MASS_4814.
  Putrescine => 4-Aminobutyraldehyde. Putrescine + 2-Oxoglutarate <=> 4-Aminobutyraldehyde + L-Glutamate (R01155, EC 2.6.1.82). Catalysed by putrescine aminotransferase: MASS_2203.
  L-Glutamate 5-semialdehyde => L-Glutamate. L-Glutamate 5-semialdehyde + NAD+ + H2O <=> L-Glutamate + NADH + H+ (R00245, EC 1.2.1.88). Catalysed by 1-pyrroline-5-carboxylate dehydrogenase: MASS_1330.
  (S)-1-Pyrroline-5-carboxylate => L-Glutamate. (S)-1-Pyrroline-5-carboxylate + NAD+ + 2 H2O <=> L-Glutamate + NADH + H+ (R00707, EC 1.2.1.88). Catalysed by 1-pyrroline-5-carboxylate dehydrogenase: MASS_1330.
  L-1-Pyrroline-3-hydroxy-5-carboxylate => Hydroxyproline. Hydroxyproline + NAD+ <=> L-1-Pyrroline-3-hydroxy-5-carboxylate + NADH + H+ (R03291, EC 1.5.1.2). Catalysed by pyrroline-5-carboxylate reductase: MASS_4017.
  L-1-Pyrroline-3-hydroxy-5-carboxylate => Hydroxyproline. Hydroxyproline + NADP+ <=> L-1-Pyrroline-3-hydroxy-5-carboxylate + NADPH + H+ (R03293, EC 1.5.1.2). Catalysed by pyrroline-5-carboxylate reductase: MASS_4017.
  L-4-Hydroxyglutamate semialdehyde => L-erythro-4-Hydroxyglutamate. L-erythro-4-Hydroxyglutamate + NADH + H+ <=> L-4-Hydroxyglutamate semialdehyde + NAD+ + H2O (R05051, EC 1.2.1.88). Catalysed by 1-pyrroline-5-carboxylate dehydrogenase: MASS_1330.
  L-1-Pyrroline-3-hydroxy-5-carboxylate => L-erythro-4-Hydroxyglutamate. L-1-Pyrroline-3-hydroxy-5-carboxylate + NAD+ + 2 H2O <=> L-erythro-4-Hydroxyglutamate + NADH + H+ (R04444, EC 1.2.1.88). Catalysed by 1-pyrroline-5-carboxylate dehydrogenase: MASS_1330.
  L-1-Pyrroline-3-hydroxy-5-carboxylate => L-erythro-4-Hydroxyglutamate. L-1-Pyrroline-3-hydroxy-5-carboxylate + NADP+ + 2 H2O <=> L-erythro-4-Hydroxyglutamate + NADPH + H+ (R04445, EC 1.2.1.88). Catalysed by 1-pyrroline-5-carboxylate dehydrogenase: MASS_1330.

[Compounds on the reference map, across all species]
Peptide; S-Adenosyl-L-methionine; Pyruvate; L-Glutamate; Glyoxylate; L-Arginine; L-Ornithine; Urea; Putrescine; L-Proline; Agmatine; Sarcosine; p-Coumaroyl-CoA; Creatine; Spermidine; 4-Aminobutanoate; Feruloyl-CoA; 5-Aminopentanoate; N-Carbamoylputrescine; L-Aspartate 4-semialdehyde; Nitric oxide; 4-Aminobutyraldehyde; Guanidinoacetate; Spermine; D-Proline; Creatinine; Homocarnosine; 1,3-Diaminopropane; 4-Guanidinobutanoate; N-Carbamoylsarcosine; 5-Amino-2-oxopentanoic acid; S-Adenosylmethioninamine; Hydroxyproline; L-Glutamate 5-semialdehyde; N-Acetyl-L-glutamate 5-semialdehyde; Nopaline; Phosphocreatine; N-Methylhydantoin; 4-Guanidinobutanal; N-Acetylputrescine; 4-Acetamidobutanoate; 4-Guanidinobutanamide; Phosphoguanidinoacetate; L-Glutamyl 5-phosphate; N2-Succinyl-L-arginine; Norspermidine; N2-Succinyl-L-ornithine; 1-Pyrroline-2-carboxylate; 5-Guanidino-2-oxopentanoate; (S)-1-Pyrroline-5-carboxylate; Octopine; L-1-Pyrroline-3-hydroxy-5-carboxylate; trans-3-Hydroxy-L-proline; N-Succinyl-L-glutamate; N-Succinyl-L-glutamate 5-semialdehyde; N(omega)-Hydroxyarginine; N4-Acetylaminobutanal; L-4-Hydroxyglutamate semialdehyde; L-Arginine phosphate; (4R)-4-Hydroxy-2-oxoglutarate; L-erythro-4-Hydroxyglutamate; Feruloylputrescine; gamma-L-Glutamylputrescine; gamma-Glutamyl-gamma-aminobutyraldehyde; 4-(L-gamma-Glutamylamino)butanoate; Carboxyspermidine; Carboxynorspermidine; p-Coumaroylputrescine; cis-3-Hydroxy-L-proline; N1-(3-Aminopropyl)agmatine; N1-[(S)-3-amino-3-carboxypropyl]agmatine

[Modules complete in this genome]
  Proline biosynthesis, glutamate => proline (M00015)
  Proline degradation, proline => glutamate (M00970)
  Proline metabolism (M00972)

[Related pathways]
  Citrate cycle (TCA cycle); Arginine biosynthesis; Alanine, aspartate and glutamate metabolism; Glycine, serine and threonine metabolism; Cysteine and methionine metabolism; Lysine degradation; beta-Alanine metabolism; D-Amino acid metabolism; Glutathione metabolism; Glyoxylate and dicarboxylate metabolism; Butanoate metabolism; Pantothenate and CoA biosynthesis
